One subsystem of AGORA2 Escherichia coli 3003, a genome-scale metabolic model of Escherichia coli 3003, version 2.01: 18 reactions and 28 genes.

1. 5-Hydroxy-L-Tryptophan Decarboxy-Lyase, EC 4.1.1.28
   5-hydroxy-L-tryptophan + H+ → CO2 + Serotonin  (cytosol)
   Genes: WP_001005586.1 or EC3003_RS20465
   MetaNetX MNXR95078

2. 5-Hydroxykynurenamine Decarboxy-Lyase, EC 4.1.1.28
   5-hydroxykynurenine + H+ → 5-Hydroxykynurenamine + CO2  (cytosol)
   Genes: EC3003_RS20465 or WP_001005586.1
   MetaNetX MNXR279

3. Acetyl Coenzyme A C-Acetyltransferase, EC 2.3.1.9
   2 Acetyl-CoA ⇌ Acetoacetyl-CoA + CoA  (cytosol)
   Genes: (EC3003_RS19715 or EC3003_RS11730 or EC3003_RS12295 or WP_000531980.1 or WP_000438747.1) or (WP_000786542.1 or EC3003_RS12295 or WP_000656011.1 or EC3003_RS14705 or EC3003_RS11730 or EC3003_RS19715)
   Rhea 21039; KEGG R00238; MetaNetX MNXR95194

4. anthranilate synthase, EC 4.1.3.27
   chorismate + L-glutamine → anthranilate + L-glutamate + H+ + Pyruvate  (cytosol)
   Genes: 869692.4.3696_1.peg or 869692.4.3697_2_5.peg
   MetaNetX MNXR32743

5. anthranilate phosphoribosyltransferase, EC 2.4.2.18
   anthranilate + 5-Phospho-alpha-D-ribose 1-diphosphate → Diphosphate + N-(5-Phospho-D-ribosyl)anthranilate  (cytosol)
   Genes: 869692.4.3697_2_5.peg
   MetaNetX MNXR68365

6. phosphoribosylanthranilate isomerase, EC 5.3.1.24
   N-(5-Phospho-D-ribosyl)anthranilate ⇌ 1-(2-Carboxyphenylamino)-1-deoxy-D-ribulose 5-phosphate  (cytosol)
   Genes: 869692.4.3698_9_6.peg
   MetaNetX MNXR4422

7. indole-3-glycerol-phosphate synthase, EC 4.1.1.48
   1-(2-Carboxyphenylamino)-1-deoxy-D-ribulose 5-phosphate + H+ → C-(3-Indolyl)-glycerol 3-phosphate + CO2 + H2O  (cytosol)
   Genes: 869692.4.3698_9_6.peg
   MetaNetX MNXR3091

8. tryptophan synthase (indoleglycerol phosphate), EC 4.2.1.20
   C-(3-Indolyl)-glycerol 3-phosphate + L-serine → Glyceraldehyde 3-phosphate + H2O + L-tryptophan  (cytosol)
   Genes: 869692.4.3699_11.peg or 869692.4.3700_10.peg
   MetaNetX MNXR7565

9. (1S,2R)-1-C-(indol-3-yl)glycerol 3-phosphate, EC 4.2.1.20
   C-(3-Indolyl)-glycerol 3-phosphate ⇌ Glyceraldehyde 3-phosphate + Indole  (cytosol)
   Genes: (EC3003_RS05400 and EC3003_RS05405) or EC3003_RS02145
   MetaNetX MNXR9546

10. tryptophan synthase (indole), EC 4.2.1.122, 4.2.1.20
   Indole + L-serine → H2O + L-tryptophan  (cytosol)
   Genes: (EC3003_RS05405 and EC3003_RS05400) or EC3003_RS02145

11. L-Tryptophan Decarboxy-Lyase, EC 4.1.1.28
   H+ + L-tryptophan → CO2 + Tryptamine  (cytosol)
   Genes: WP_001005586.1 or EC3003_RS20465
   Rhea 30342; KEGG R00685; MetaNetX MNXR101250

12. Tryptophan 2-monooxygenase, EC 1.13.12.3
   O2 + L-tryptophan → CO2 + H2O + Indole-3-acetamide  (cytosol)
   MetaNetX MNXR7538

13. Tryptophanase (L-tryptophan) irreversible
   H2O + L-tryptophan → Indole + Ammonium + Pyruvate  (cytosol)

14. anthranilate synthase 2, EC 4.1.3.27
   chorismate + Ammonium → anthranilate + H2O + H+ + Pyruvate  (cytosol)
   Genes: (EC3003_RS05420 and EC3003_RS05415) or (WP_000052192.1 or EC3003_RS02055)
   MetaNetX MNXR81688

15. 5-(2-Formylethyl)-4,6-dihydroxypicolinate: NADP+ Oxidoreductase
   5-(beta-Formylethyl)-4,6-dihydroxypicolinate + H2O + NADP+ ⇌ 5-(beta-Carboxyethyl)-4,6-dihydroxypicolinate + 2 H+ + NADPH  (cytosol)
   Genes: EC3003_RS17510 or WP_001289173.1 or WP_000799946.1

16. 5-(2-Formylethyl)-4,6-dihydroxypicolinate: NAD+ Oxidoreductase
   5-(beta-Formylethyl)-4,6-dihydroxypicolinate + H2O + NAD+ ⇌ 5-(beta-Carboxyethyl)-4,6-dihydroxypicolinate + 2 H+ + NADH  (cytosol)
   Genes: EC3003_RS17510 or WP_001289173.1 or WP_000799946.1

17. Catalase, EC 1.11.1.6
   2 3-hydroxyanthranilate + 4 O2 → Cinnavalininate + 2 Hydrogen peroxide + 4 H+ + 2 superoxide  (cytosol)
   Genes: EC3003_RS07345 or EC3003_RS20400
   KEGG R02670

18. Picolinic Acid Decarboxylase, EC 4.1.1.45
   cis,cis-2-amino-3-(3-oxoprop-1-enyl)but-2-enedioate + H+ → 2-aminomuconate 6-semialdehyde(1-) + CO2  (cytosol)
   Genes: WP_001346684.1
   Rhea 16560; KEGG R04323; MetaNetX MNXR102410

Genes: WP_001005586.1, EC3003_RS20465, EC3003_RS19715, EC3003_RS11730, EC3003_RS12295, WP_000531980.1, WP_000438747.1, WP_000786542.1, WP_000656011.1, EC3003_RS14705, 869692.4.3697_2_5.peg, 869692.4.3696_1.peg, EC3003_RS05420, EC3003_RS05415, WP_000052192.1, EC3003_RS02055, EC3003_RS17510, WP_001289173.1, WP_000799946.1, EC3003_RS07345, EC3003_RS20400, 869692.4.3698_9_6.peg, WP_001346684.1, 869692.4.3699_11.peg, 869692.4.3700_10.peg, EC3003_RS05405, EC3003_RS05400, EC3003_RS02145

Subsystem: Tryptophan metabolism